C_acetobutylicum (DriesClose/Validation-PaRMMoSaHN): adlupulone and adhumulone biosynthesis
Organism: an organism or community that the file does not name
3 reactions.

reaction | equation | compartment | EC | gene rule | PMID
rxn00175_c0: Acetate:CoA ligase (AMP-forming) | ATP + CoA + Acetate => PPi + H+ + AMP + Acetyl-CoA | cytosol | 6.2.1.1 | - | -
rxn00226_c0: ATP:acetate adenylyltransferase | ATP + Acetate => PPi + Acetyl adenylate | cytosol | 6.2.1.1 | - | -
rxn00176_c0: acetyl adenylate:CoA acetyltransferase | CoA + Acetyl adenylate => H+ + AMP + Acetyl-CoA | cytosol | 6.2.1.1 | - | -